AGORA2 Corynebacterium glucuronolyticum ATCC 51867: Starch and sucrose metabolism
Organism: Corynebacterium glucuronolyticum ATCC 51867
13 reactions and 10 genes.

1. 1,4-beta-D-Glucan glucohydrolase (BGLA), EC 3.2.1.21
   cellobiose + Water => 2 D-glucose  (cytosol)
   Genes: g.2213.peg.1102

2. beta-glucosidase (methyl-alpha-D-glucoside) (MADGBG), EC 3.2.1.21
   Water + alpha-Methyl-D-glucoside <=> D-glucose + methanol  (cytosol)
   Genes: g.2213.peg.1102

3. beta-glucosidase (MBDGBG), EC 3.2.1.21
   Water + beta-Methylglucoside <=> D-glucose + methanol  (cytosol)
   Genes: g.2213.peg.1102

4. beta-fructofuranosidase (FFSD), EC 3.2.1.26
   Water + Sucrose 6-phosphate => D-Fructose + D-Glucose 6-phosphate  (cytosol)
   Genes: g.2213.peg.1816 or g.2213.peg.1164

5. alpha,alpha-trehalose-phosphate synthase (UDP-forming) (TRE6PS), EC 2.4.1.15
   D-Glucose 6-phosphate + UDPglucose => proton + alpha,alpha-Trehalose 6-phosphate + UDP  (cytosol)
   Genes: g.2213.peg.1192

6. trehalose-phosphatase (TRE6PP), EC 3.1.3.12
   Water + alpha,alpha-Trehalose 6-phosphate => hydrogenphosphate + Trehalose  (cytosol)
   Genes: g.2213.peg.1442

7. maltose trehalose isomerase (MTI), EC 5.4.99.16
   Trehalose <=> Maltose  (cytosol)
   Genes: g.2213.peg.2046 or g.2213.peg.2054

8. Amylomaltase (maltotriose) (AMALT1), EC 2.4.1.25
   Maltose + maltotriose => D-glucose + Maltotetraose  (cytosol)
   Genes: g.2213.peg.2161

9. Amylomaltase (maltotetraose) (AMALT2), EC 2.4.1.25
   Maltose + Maltotetraose => D-glucose + maltopentaose  (cytosol)
   Genes: g.2213.peg.2161

10. Amylomaltase (maltopentaose) (AMALT3), EC 2.4.1.25
   Maltose + maltopentaose => D-glucose + Maltohexaose  (cytosol)
   Genes: g.2213.peg.2161

11. Amylomaltase (maltohexaose) (AMALT4), EC 2.4.1.25
   Maltose + Maltohexaose => D-glucose + maltoheptaose  (cytosol)
   Genes: g.2213.peg.2161

12. Alpha, Alpha-Trehalase (TREH), EC 3.2.1.28
   Water + Trehalose => 2 D-glucose  (cytosol)
   Genes: g.2213.peg.1815

13. 3 phospho D glyceroyl phosphate alpha D glucose 1 phosphate 6 phosphotransferase (G16BPS)
   3-Phospho-D-glyceroyl phosphate + D-Glucose 1-phosphate <=> 3-Phospho-D-glycerate + Alpha-D-Glucose 1,6-bisphosphate  (cytosol)
   Genes: g.2213.peg.1881

Genes: g.2213.peg.2161, g.2213.peg.1102, g.2213.peg.1816, g.2213.peg.1164, g.2213.peg.1881, g.2213.peg.2046, g.2213.peg.2054, g.2213.peg.1442, g.2213.peg.1192, g.2213.peg.1815